One subsystem of iEaed (maureencarey/paradigm), a genome-scale metabolic model of an organism or community that the file does not name: 69 reactions and 2 genes.
The model file names no subsystems; reactions are grouped by the subsystem or pathway that their identifiers have in BiGG, VMH, KEGG or MetaCyc, so a group may be only a fragment of its pathway.

- Ergosterol [extracellular] → Ergosterol [cytoplasm]. Ergosterol reversible transport, no gene assigned.
- H2O [extracellular] → H2O [cytoplasm]. H2O transport via diffusion, spontaneous (no gene).
- Zymosterol [extracellular] → Zymosterol [cytoplasm]. Zymosterol reversible transport, no gene assigned.
- ATP [cytoplasm] + 2 Calcium [cytoplasm] + H2O [cytoplasm] → ADP [cytoplasm] + 2 Calcium [extracellular] + H+ [extracellular] + Phosphate [cytoplasm]. CAATPS, no gene assigned.
- ATP [cytoplasm] + H2O [cytoplasm] + Phosphatidylethanolamine (18:0/18:2(9Z,12Z)) [cytoplasm] → ADP [cytoplasm] + H+ [cytoplasm] + Phosphatidylethanolamine (18:0/18:2(9Z,12Z)) [extracellular] + Phosphate [cytoplasm]. Aminophospholipid translocase (pe1801829Z12Z), extracellular, no gene assigned.
- ATP [cytoplasm] + H2O [cytoplasm] + Phosphatidylethanolamine (18:1(11Z)/18:2(9Z,12Z)) [cytoplasm] → ADP [cytoplasm] + H+ [cytoplasm] + Phosphatidylethanolamine (18:1(11Z)/18:2(9Z,12Z)) [extracellular] + Phosphate [cytoplasm]. Aminophospholipid translocase (pe18111Z1829Z12Z), extracellular, no gene assigned.
- ATP [cytoplasm] + H2O [cytoplasm] + Phosphatidylethanolamine (18:1(11Z)/18:3(5Z,9Z,12Z)) [cytoplasm] → ADP [cytoplasm] + H+ [cytoplasm] + Phosphatidylethanolamine (18:1(11Z)/18:3(5Z,9Z,12Z)) [extracellular] + Phosphate [cytoplasm]. Aminophospholipid translocase (pe18111Z1835Z9Z12Z), extracellular, no gene assigned.
- ATP [cytoplasm] + H2O [cytoplasm] + Phosphatidylethanolamine (18:1(9Z)/18:1(9Z)) [cytoplasm] → ADP [cytoplasm] + H+ [cytoplasm] + Phosphatidylethanolamine (18:1(9Z)/18:1(9Z)) [extracellular] + Phosphate [cytoplasm]. Aminophospholipid translocase (pe1819Z1819Z), extracellular, no gene assigned.
- ATP [cytoplasm] + H2O [cytoplasm] + Phosphatidylethanolamine (18:1(9Z)/18:4(5Z,9Z,12Z,15Z)) [cytoplasm] → ADP [cytoplasm] + H+ [cytoplasm] + Phosphatidylethanolamine (18:1(9Z)/18:4(5Z,9Z,12Z,15Z)) [extracellular] + Phosphate [cytoplasm]. Aminophospholipid translocase (pe1819Z1845Z9Z12Z15Z), extracellular, no gene assigned.
- ATP [cytoplasm] + H2O [cytoplasm] + Phosphatidylglycerophosphate (1-(11Z)-octadecenoyl,2-hexadecanoyl, 18:1(11Z)/16:0) [cytoplasm] → ADP [cytoplasm] + H+ [cytoplasm] + Phosphatidylglycerophosphate (1-(11Z)-octadecenoyl,2-hexadecanoyl, 18:1(11Z)/16:0) [extracellular] + Phosphate [cytoplasm]. Aminophospholipid translocase (pgp18111Z160), extracellular, no gene assigned.
- Fecosterol [extracellular] → Fecosterol [cytoplasm]. Fecosterol reversible transport, no gene assigned.
- D-Fructose [extracellular] + H+ [extracellular] → D-Fructose [cytoplasm] + H+ [cytoplasm]. D fructose transport in via proton symport, no gene assigned.
- ATP [cytoplasm] + H2O [cytoplasm] + 1-Phosphatidyl-D-myo-inositol (1-(9Z)-octadecenoyl,2-hexadecanoyl, 18:1(9Z)/16:0) [cytoplasm] → ADP [cytoplasm] + H+ [cytoplasm] + 1-Phosphatidyl-D-myo-inositol (1-(9Z)-octadecenoyl,2-hexadecanoyl, 18:1(9Z)/16:0) [extracellular] + Phosphate [cytoplasm]. Aminophospholipid translocase (pail1819Z160), extracellular, no gene assigned.
- ATP [cytoplasm] + H2O [cytoplasm] + Phosphatidylethanolamine (18:0/18:1(9Z)) [cytoplasm] → ADP [cytoplasm] + H+ [cytoplasm] + Phosphatidylethanolamine (18:0/18:1(9Z)) [extracellular] + Phosphate [cytoplasm]. Aminophospholipid translocase (pe1801819Z), extracellular, no gene assigned.
- ATP [cytoplasm] + H2O [cytoplasm] + Phosphatidylethanolamine (18:1(9Z)/18:2(9Z,12Z)) [cytoplasm] → ADP [cytoplasm] + H+ [cytoplasm] + Phosphatidylethanolamine (18:1(9Z)/18:2(9Z,12Z)) [extracellular] + Phosphate [cytoplasm]. Aminophospholipid translocase (pe1819Z1829Z12Z), extracellular, no gene assigned.
- ATP [cytoplasm] + H2O [cytoplasm] + Phosphatidylglycerol (1-(11Z)-octadecenoyl,2-hexadecanoyl, 18:1(11Z)/16:0) [cytoplasm] → ADP [cytoplasm] + H+ [cytoplasm] + Phosphatidylglycerol (1-(11Z)-octadecenoyl,2-hexadecanoyl, 18:1(11Z)/16:0) [extracellular] + Phosphate [cytoplasm]. Aminophospholipid translocase (pg18111Z160), extracellular, no gene assigned.
- ATP [cytoplasm] + H2O [cytoplasm] + Phosphatidylglycerol (1-(9Z)-octadecenoyl,2-hexadecanoyl, 18:1(9Z)/16:0) [cytoplasm] → ADP [cytoplasm] + H+ [cytoplasm] + Phosphatidylglycerol (1-(9Z)-octadecenoyl,2-hexadecanoyl, 18:1(9Z)/16:0) [extracellular] + Phosphate [cytoplasm]. Aminophospholipid translocase (pg1819Z160), extracellular, no gene assigned.
- ATP [cytoplasm] + H2O [cytoplasm] + Phosphatidylglycerophosphate (1-(9Z)-octadecenoyl,2-hexadecanoyl, 18:1(9Z)/16:0) [cytoplasm] → ADP [cytoplasm] + H+ [cytoplasm] + Phosphatidylglycerophosphate (1-(9Z)-octadecenoyl,2-hexadecanoyl, 18:1(9Z)/16:0) [extracellular] + Phosphate [cytoplasm]. Aminophospholipid translocase (pgp1819Z160), extracellular, no gene assigned.
- Episterol [extracellular] → Episterol [cytoplasm]. Episterol reversible transport, no gene assigned.
- D-Glucose [extracellular] → D-Glucose [cytoplasm]. Glucose transport  uniport, no gene assigned.
- H+ [extracellular] + D-Mannose [extracellular] → H+ [cytoplasm] + D-Mannose [cytoplasm]. D mannose transport in via proton symport, no gene assigned.
- H+ [extracellular] + Sodium [cytoplasm] → H+ [cytoplasm] + Sodium [extracellular]. Sodium proton antiporter  HNA is 11, no gene assigned.
- ATP [cytoplasm] + H2O [cytoplasm] + Phosphatidylethanolamine (18:0/18:3(5Z,9Z,12Z)) [cytoplasm] → ADP [cytoplasm] + H+ [cytoplasm] + Phosphatidylethanolamine (18:0/18:3(5Z,9Z,12Z)) [extracellular] + Phosphate [cytoplasm]. Aminophospholipid translocase (pe1801835Z9Z12Z), extracellular, no gene assigned.
- ATP [cytoplasm] + H2O [cytoplasm] + Phosphatidylethanolamine (18:0/18:4(5Z,9Z,12Z,15Z)) [cytoplasm] → ADP [cytoplasm] + H+ [cytoplasm] + Phosphatidylethanolamine (18:0/18:4(5Z,9Z,12Z,15Z)) [extracellular] + Phosphate [cytoplasm]. Aminophospholipid translocase (pe1801845Z9Z12Z15Z), extracellular, no gene assigned.
- ATP [cytoplasm] + H2O [cytoplasm] + Phosphatidylethanolamine (18:1(11Z)/18:1(9Z)) [cytoplasm] → ADP [cytoplasm] + H+ [cytoplasm] + Phosphatidylethanolamine (18:1(11Z)/18:1(9Z)) [extracellular] + Phosphate [cytoplasm]. Aminophospholipid translocase (pe18111Z1819Z), extracellular, no gene assigned.
- ATP [cytoplasm] + H2O [cytoplasm] + Phosphatidylethanolamine (18:1(11Z)/18:4(5Z,9Z,12Z,15Z)) [cytoplasm] → ADP [cytoplasm] + H+ [cytoplasm] + Phosphatidylethanolamine (18:1(11Z)/18:4(5Z,9Z,12Z,15Z)) [extracellular] + Phosphate [cytoplasm]. Aminophospholipid translocase (pe18111Z1845Z9Z12Z15Z), extracellular, no gene assigned.
- ATP [cytoplasm] + H2O [cytoplasm] + Phosphatidylethanolamine (18:2(9Z,12Z)/18:3(5Z,9Z,12Z)) [cytoplasm] → ADP [cytoplasm] + H+ [cytoplasm] + Phosphatidylethanolamine (18:2(9Z,12Z)/18:3(5Z,9Z,12Z)) [extracellular] + Phosphate [cytoplasm]. Aminophospholipid translocase (pe1829Z12Z1835Z9Z12Z), extracellular, no gene assigned.
- Lanosterol [extracellular] → Lanosterol [cytoplasm]. Lanosterol reversible transport, no gene assigned.
- ATP [cytoplasm] + H2O [cytoplasm] + 1-Phosphatidyl-D-myo-inositol (1-(11Z)-octadecenoyl,2-hexadecanoyl, 18:1(11Z)/16:0) [cytoplasm] → ADP [cytoplasm] + H+ [cytoplasm] + 1-Phosphatidyl-D-myo-inositol (1-(11Z)-octadecenoyl,2-hexadecanoyl, 18:1(11Z)/16:0) [extracellular] + Phosphate [cytoplasm]. Aminophospholipid translocase (pail18111Z160), extracellular, no gene assigned.
- ATP [cytoplasm] + H2O [cytoplasm] + Phosphatidylethanolamine (18:1(9Z)/18:3(5Z,9Z,12Z)) [cytoplasm] → ADP [cytoplasm] + H+ [cytoplasm] + Phosphatidylethanolamine (18:1(9Z)/18:3(5Z,9Z,12Z)) [extracellular] + Phosphate [cytoplasm]. Aminophospholipid translocase (pe1819Z1835Z9Z12Z), extracellular, no gene assigned.
- ATP [cytoplasm] + H2O [cytoplasm] → ADP [cytoplasm] + H+ [extracellular] + Phosphate [cytoplasm]. ATPase  cytosolic (EC 3.6.3.3, 3.6.3.38, 3.6.3.28, 3.6.3.21, 3.6.3.32, 3.6.3.34, 3.6.3.31, 3.6.3.20, 3.6.3.47, 3.6.3.41, 3.6.4.3, 3.6.4.7, 3.6.3.51, 3.6.4.1, 3.6.4.11, 3.6.3.6, 3.6.3.26, 3.6.3.7, 3.6.3.4, 3.6.3.49, 3.6.4.6, 3.6.4.9, 3.6.3.11, 3.6.1.3, 3.6.3.22, 3.6.3.5, 3.6.3.29, 3.6.3.18, 3.6.3.42, 3.6.3.17, 3.6.3.44, 3.6.3.19, 3.6.3.2, 3.6.3.25, 3.6.3.14, 3.6.4.8, 3.6.3.43, 3.6.3.30, 3.6.3.23, 3.6.3.8, 3.6.3.37, 3.6.3.15, 3.6.3.48, 3.6.3.36, 3.6.3.12, 3.6.4.4, 3.6.3.27, 3.6.3.24, 3.6.3.52, 3.6.3.1, 3.6.4.5, 3.6.3.54, 3.6.3.39, 3.6.1.8, 3.6.4.13, 3.6.3.10, 3.6.3.16, 3.6.1.15, 3.6.1.5, 3.6.4.2, 3.6.3.33, 3.6.3.50, 3.6.3.35, 3.6.4.12, 3.6.3.9, 3.6.3.40, 3.6.4.10, 3.6.3.53, 3.6.3.46), encoded by EDEG_00829 or EDEG_03347.
- ATP [cytoplasm] + Coenzyme A [cytoplasm] + Hexadecanoate (n-C16:0) [extracellular] → AMP [cytoplasm] + Palmitoyl-CoA (n-C16:0CoA) [cytoplasm] + Diphosphate [cytoplasm]. Uptake of Hexadecanoate by the enterocytes (EC 6.2.1.3), no gene assigned.
- Fe2+ [extracellular] + GTP [cytoplasm] + H2O [cytoplasm] → Fe2+ [cytoplasm] + GDP [cytoplasm] + H+ [cytoplasm] + Phosphate [cytoplasm]. Ferrous iron uptake (GTP-dependent), plasma membrane, no gene assigned.
- 4 Fe2+ [extracellular] + 4 H+ [extracellular] + O2 [extracellular] → 4 Iron (Fe3+) [cytoplasm] + 2 H2O [extracellular]. Ferric iron updtake (oxidizing), plasma membrane (EC 1.16.3.1), no gene assigned.
- D-Glucose [extracellular] + H+ [extracellular] → D-Glucose [cytoplasm] + H+ [cytoplasm]. D-glucose transport in via proton symport, no gene assigned.
- ATP [cytoplasm] + Reduced glutathione [cytoplasm] + H2O [cytoplasm] → ADP [cytoplasm] + Reduced glutathione [extracellular] + H+ [cytoplasm] + Phosphate [cytoplasm]. ATP-binding Cassette (ABC) TCDB:3.A.1.208.15, no gene assigned.
- L-Aspartate [extracellular] + 2 H+ [extracellular] → L-Aspartate [cytoplasm] + 2 H+ [cytoplasm]. Aspartate transport via proton symport (2 H), no gene assigned.
- ATP [cytoplasm] + Coenzyme A [cytoplasm] + Tetradecanoate (n-C14:0) [extracellular] → AMP [cytoplasm] + Diphosphate [cytoplasm] + Tetradecanoyl-CoA (n-C14:0CoA) [cytoplasm]. Uptake of uptake of Hexadecanoate by the enterocytes by the enterocytes, no gene assigned.
- ATP [cytoplasm] + Calcium [cytoplasm] + H2O [cytoplasm] → ADP [cytoplasm] + Calcium [extracellular] + H+ [extracellular] + Phosphate [cytoplasm]. Ca ATPase, no gene assigned.
- ATP [cytoplasm] + H2O [cytoplasm] + Protoheme C34H30FeN4O4 [cytoplasm] → ADP [cytoplasm] + H+ [cytoplasm] + Protoheme C34H30FeN4O4 [extracellular] + Phosphate [cytoplasm]. Heme Transport by ABCg2, no gene assigned.
- H+ [extracellular] + Zinc [extracellular] → H+ [cytoplasm] + Zinc [cytoplasm]. Zinc (Zn2+)-Iron (Fe2+) Permease (Zip), Tcdb:2.A.55.2.3, no gene assigned.
- ATP [cytoplasm] + H2O [cytoplasm] + Sulfate [cytoplasm] → ADP [cytoplasm] + H+ [cytoplasm] + Phosphate [cytoplasm] + Sulfate [extracellular]. Active transport, no gene assigned.
- L-Aspartate [extracellular] + 3 H+ [extracellular] → L-Aspartate [cytoplasm] + 3 H+ [cytoplasm]. L-asparate transport via proton symport (3 H), no gene assigned.
- D-Glucose [extracellular] + 2 H+ [extracellular] → D-Glucose [cytoplasm] + 2 H+ [cytoplasm]. D-glucose transport in via proton symport, no gene assigned.
- H+ [extracellular] + Isoleucyl-Arginyl-Isoleucine [extracellular] → H+ [cytoplasm] + Isoleucyl-Arginyl-Isoleucine [cytoplasm]. Transport of IleArgIle, Extracellular, no gene assigned.
- Oxidized glutathione [extracellular] → Oxidized glutathione [cytoplasm]. Oxidized glutathione irreversible uniport, no gene assigned.
- Hydrogen peroxide [extracellular] ⇌ Hydrogen peroxide [cytoplasm]. Hydrogen peroxide transport via diffusion, no gene assigned.
- H+ [extracellular] + Lysyl-Phenylalanyl-Isoleucine [extracellular] → H+ [cytoplasm] + Lysyl-Phenylalanyl-Isoleucine [cytoplasm]. Transport of LysPheIle, Extracellular, no gene assigned.
- H+ [extracellular] + Valyl-Leucyl-Phenylalanine [extracellular] → H+ [cytoplasm] + Valyl-Leucyl-Phenylalanine [cytoplasm]. Transport of ValLeuPhe, Extracellular, no gene assigned.
- ATP [cytoplasm] + L-Glutamate [cytoplasm] + H2O [cytoplasm] → ADP [cytoplasm] + L-Glutamate [extracellular] + H+ [cytoplasm] + Phosphate [cytoplasm]. L-glutamate secretion via secretory vesicle (ATP driven) (EC 3.6.3.21), no gene assigned.
- H+ [extracellular] + Methionyl-Methionyl-Isoleucine [extracellular] → H+ [cytoplasm] + Methionyl-Methionyl-Isoleucine [cytoplasm]. Transport of MetMetIle, Extracellular, no gene assigned.
- H+ [extracellular] + Ammonium [cytoplasm] → H+ [cytoplasm] + Ammonium [extracellular]. Ammonia transport via proton antiport, no gene assigned.
- H+ [extracellular] + Leucyl-Leucyl-Tryptophan [extracellular] → H+ [cytoplasm] + Leucyl-Leucyl-Tryptophan [cytoplasm]. Transport of LeuLeuTrp, Extracellular, no gene assigned.
- L-Cysteine [extracellular] + H+ [extracellular] ⇌ L-Cysteine [cytoplasm] + H+ [cytoplasm]. L cysteine reversible transport via proton symport, no gene assigned.
- IMP [extracellular] → IMP [cytoplasm]. Transport of IMP, no gene assigned.
- Citrate [extracellular] + H+ [extracellular] ⇌ Citrate [cytoplasm] + H+ [cytoplasm]. Citrate reversible transport via symport, no gene assigned.
- H+ [extracellular] + Leucylleucine [extracellular] → H+ [cytoplasm] + Leucylleucine [cytoplasm]. Transport of Leucylleucine by the apical PEPT1 amino acid transporters across the brush border cells of the enterocytes of the intestine and renal cells, no gene assigned.
- H+ [extracellular] + Prolyl-Prolyl-Proline [extracellular] → H+ [cytoplasm] + Prolyl-Prolyl-Proline [cytoplasm]. Transport of ProProPro, Extracellular, no gene assigned.
- H+ [extracellular] + Leucyl-Tyrosyl-Tyrosine [extracellular] → H+ [cytoplasm] + Leucyl-Tyrosyl-Tyrosine [cytoplasm]. Transport of Leutyrtyr, Extracellular, no gene assigned.
- Glycine [extracellular] + H+ [extracellular] → Glycine [cytoplasm] + H+ [cytoplasm]. Glycine reversible transport via proton symport, no gene assigned.
- ATP [cytoplasm] + 3 Glycine [cytoplasm] + H2O [cytoplasm] → ADP [cytoplasm] + 3 Glycine [extracellular] + H+ [cytoplasm] + Phosphate [cytoplasm]. Glycine secretion via secretory vesicle (ATP driven), no gene assigned.
- L-Alanine [cytoplasm] + Glycine [extracellular] + Sodium [extracellular] → L-Alanine [extracellular] + Glycine [cytoplasm] + Sodium [cytoplasm]. Y+LAT2 Utilized transport, no gene assigned.
- L-Alanine [extracellular] + H+ [extracellular] → L-Alanine [cytoplasm] + H+ [cytoplasm]. L alanine reversible transport via proton symport, no gene assigned.
- L-Alanine [cytoplasm] + Sodium [extracellular] + L-Serine [extracellular] → L-Alanine [extracellular] + Sodium [cytoplasm] + L-Serine [cytoplasm]. L-alanine/L-serine Na-dependent exchange (Ser-L in), no gene assigned.
- L-Alanine [cytoplasm] + Sodium [extracellular] + L-Threonine [extracellular] → L-Alanine [extracellular] + Sodium [cytoplasm] + L-Threonine [cytoplasm]. L-alanine/L-threonine Na-dependent exchange (Thr-L in), no gene assigned.
- L-Alanine [cytoplasm] + Sodium [extracellular] + L-Valine [extracellular] → L-Alanine [extracellular] + Sodium [cytoplasm] + L-Valine [cytoplasm]. Y+LAT2 Utilized transport, no gene assigned.
- L-Alanine [cytoplasm] + L-Lysine [extracellular] → L-Alanine [extracellular] + L-Lysine [cytoplasm]. Amino Acid-Polyamine-Organocation (APC) TCDB:2.A.3.8.15, no gene assigned.
- L-Alanine [cytoplasm] + L-Asparagine [extracellular] + Sodium [extracellular] → L-Alanine [extracellular] + L-Asparagine [cytoplasm] + Sodium [cytoplasm]. L-alanine/L-asparagine Na-dependent exchange (Asn-L in), no gene assigned.
- L-Alanine [cytoplasm] + L-Histidine [extracellular] → L-Alanine [extracellular] + L-Histidine [cytoplasm]. Amino Acid-Polyamine-Organocation (APC) TCDB:2.A.3.8.15, no gene assigned.

Genes: EDEG_00829, EDEG_03347

Subsystem: Transport, extracellular